Pathway: Carbon fixation in photosynthetic organisms - Leclercia sp. J807
KEGG pathway lea00710
Organism: Leclercia sp. J807 (Prokaryotes > Bacteria > Enterobacteria > Leclercia)
The steps and any description are KEGG's general ones. This genome's genes are matched to them by orthology.
Class: Metabolism > Energy metabolism

CAM (Crassulacean acid metabolism), dark (module M00168, complete in this genome):
Step 1: Phosphoenolpyruvate + CO2 => Oxaloacetate. Orthophosphate + Oxaloacetate <=> H2O + Phosphoenolpyruvate + CO2 (R00345, EC 4.1.1.31). Catalysed by phosphoenolpyruvate carboxylase: GNG26_21565.
Step 2: Oxaloacetate => (S)-Malate. (S)-Malate + NAD+ <=> Oxaloacetate + NADH + H+ (R00342, EC 1.1.1.37). Catalysed by malate dehydrogenase: mdh (GNG26_19685).

Reductive pentose phosphate cycle (Calvin cycle) (module M00165, partly present):
Step 1: CO2 + D-Ribulose 1,5-bisphosphate => 3-Phospho-D-glycerate. Reaction R00024. No gene is listed for this step.
Step 2: 3-Phospho-D-glycerate => 3-Phospho-D-glyceroyl phosphate. ATP + 3-Phospho-D-glycerate <=> ADP + 3-Phospho-D-glyceroyl phosphate (R01512, EC 2.7.2.3). Catalysed by phosphoglycerate kinase: GNG26_18280.
Step 3: 3-Phospho-D-glyceroyl phosphate => D-Glyceraldehyde 3-phosphate. D-Glyceraldehyde 3-phosphate + Orthophosphate + NAD+ <=> 3-Phospho-D-glyceroyl phosphate + NADH + H+ (R01061, EC 1.2.1.12). Catalysed by glyceraldehyde 3-phosphate dehydrogenase (phosphorylating): gapA (GNG26_08955), gap (GNG26_12125).
Step 4: D-Glyceraldehyde 3-phosphate <=> Glycerone phosphate (R01015, EC 5.3.1.1). Catalysed by triosephosphate isomerase (TIM): tpiA (GNG26_21695).
Step 5: D-Glyceraldehyde 3-phosphate + Glycerone phosphate => D-Fructose 1,6-bisphosphate. D-Fructose 1,6-bisphosphate <=> Glycerone phosphate + D-Glyceraldehyde 3-phosphate (R01068, EC 4.1.2.13). Catalysed by fructose-bisphosphate aldolase, class II: GNG26_01400, fbaA (GNG26_18275); fructose-bisphosphate aldolase, class I: GNG26_04240, fbaB (GNG26_14970).
Step 6: D-Fructose 1,6-bisphosphate => D-Fructose 6-phosphate. D-Fructose 1,6-bisphosphate + H2O <=> D-Fructose 6-phosphate + Orthophosphate (R00762, EC 3.1.3.11). Catalysed by fructose-1,6-bisphosphatase II: glpX (GNG26_21675); fructose-1,6-bisphosphatase I: GNG26_02095.
Step 7: D-Fructose 6-phosphate + D-Glyceraldehyde 3-phosphate <=> D-Erythrose 4-phosphate + D-Xylulose 5-phosphate (R01067, EC 2.2.1.1). Catalysed by transketolase: GNG26_05340, GNG26_05345, tkt (GNG26_16230), GNG26_17245, GNG26_17250, tkt (GNG26_18290).
Step 8: D-Erythrose 4-phosphate + Glycerone phosphate => Sedoheptulose 1,7-bisphosphate. Sedoheptulose 1,7-bisphosphate <=> Glycerone phosphate + D-Erythrose 4-phosphate (R01829, EC 4.1.2.13). Catalysed by fructose-bisphosphate aldolase, class II: GNG26_01400, fbaA; fructose-bisphosphate aldolase, class I: GNG26_04240, fbaB.
Step 9: From the product of step 7: D-Erythrose 4-phosphate + D-Fructose 6-phosphate => Sedoheptulose 7-phosphate + D-Glyceraldehyde 3-phosphate. Sedoheptulose 7-phosphate + D-Glyceraldehyde 3-phosphate <=> D-Erythrose 4-phosphate + D-Fructose 6-phosphate (R08575, EC 2.2.1.2). Catalysed by transaldolase: tal (GNG26_03120), tal (GNG26_16225).
Step 10: From the product of step 8: Sedoheptulose 1,7-bisphosphate => Sedoheptulose 7-phosphate. Reaction R01845. No gene is listed for this step.
Step 11: Sedoheptulose 7-phosphate + D-Glyceraldehyde 3-phosphate <=> D-Ribose 5-phosphate + D-Xylulose 5-phosphate (R01641, EC 2.2.1.1). Catalysed by transketolase: GNG26_05340, GNG26_05345, tkt, GNG26_17245, GNG26_17250.
Step 12: D-Ribose 5-phosphate <=> D-Ribulose 5-phosphate (R01056, EC 5.3.1.6). Catalysed by ribose 5-phosphate isomerase A: rpiA (GNG26_18250).
Step 13: From the product of step 11: D-Xylulose 5-phosphate => D-Ribulose 5-phosphate. D-Ribulose 5-phosphate <=> D-Xylulose 5-phosphate (R01529, EC 5.1.3.1). Catalysed by ribulose-phosphate 3-epimerase: GNG26_20370.
Step 14: D-Ribulose 5-phosphate => D-Ribulose 1,5-bisphosphate. ATP + D-Ribulose 5-phosphate <=> ADP + D-Ribulose 1,5-bisphosphate (R01523, EC 2.7.1.19). Catalysed by phosphoribulokinase: GNG26_20280.

Further reactions:
* Oxaloacetate => Phosphoenolpyruvate. ATP + Oxaloacetate <=> ADP + Phosphoenolpyruvate + CO2 (R00341, EC 4.1.1.49). Catalysed by phosphoenolpyruvate carboxykinase (ATP): pckA (GNG26_20450).
* (S)-Malate <=> Pyruvate + CO2. (S)-Malate + NADP+ <=> Pyruvate + CO2 + NADPH + H+ (R00216, EC 1.1.1.40). Catalysed by malate dehydrogenase (oxaloacetate-decarboxylating)(NADP+): GNG26_16220.

Modules complete in this genome:
* CAM (Crassulacean acid metabolism), dark (M00168)
